Galactolipids metabolism in an organism or community that the file does not name
Subsystem of bg11-EX_photon_e:127.48-EX_fe2_e:6.61eminus05-EX_fe3_e:6.02eminus05-wt_24h_30Context_Model (extrevaro/e-merlin), a genome-scale metabolic model of an organism or community that the file does not name. It holds 23 reactions and 2 genes.
The model file names no subsystems; reactions are grouped by the subsystem or pathway that their identifiers have in BiGG, VMH, KEGG or MetaCyc, so a group may be only a fragment of its pathway.

reaction | equation | compartment | EC | gene rule | PMID
UDPgalactose 1,2-diacylglycerol 3-beta-D-galactosyltransferase (n-C16 0) | UDPgalactose + 1,2-Diacyl-sn-glycerol (dihexadecanoyl, n-C16:0) -> H+ + 1,2-Diacyl-3-beta-D-galactosyl-sn-glycerol (n-C16) + UDP C9H11N2O12P2 | cytosol | - | SGL_RS09310 | -
Digalactosyldiacylglycerol synthase (n-C16 0) | UDPgalactose + 1,2-Diacyl-3-beta-D-galactosyl-sn-glycerol (n-C16) -> Digalactosyl-diacylglycerol(n-C16) + UDP C9H11N2O12P2 | cytosol | - | SGL_RS09310 | -
UDPgalactose 1,2-diacylglycerol 3-beta-D-galactosyltransferase (n-C16 1) | UDPgalactose + 1,2-Diacyl-sn-glycerol (dihexadec-9-enoyl, n-C16:1) -> H+ + UDP C9H11N2O12P2 + 1,2-Diacyl-3-beta-D-galactosyl-sn-glycerol (n-C16 1) | cytosol | - | SGL_RS09310 | -
Digalactosyldiacylglycerol synthase (n-C16 1) | UDPgalactose + 1,2-Diacyl-3-beta-D-galactosyl-sn-glycerol (n-C16 1) -> Digalactosyl-diacylglycerol(n-C16 1) + UDP C9H11N2O12P2 | cytosol | - | SGL_RS09310 | -
UDPgalactose 1,2-diacylglycerol 3-beta-D-galactosyltransferase (n-C18 0) | UDPgalactose + 1,2-Diacyl-sn-glycerol (dioctadecanoyl, n-C18:0) -> H+ + 1,2-Diacyl-3-beta-D-galactosyl-sn-glycerol (n-C18 0) + UDP C9H11N2O12P2 | cytosol | - | SGL_RS09310 | -
Digalactosyldiacylglycerol synthase (n-C18 0) | 1,2-Diacyl-3-beta-D-galactosyl-sn-glycerol (n-C18 0) + UDPgalactose -> Digalactosyl-diacylglycerol(n-C18 0) + UDP C9H11N2O12P2 | cytosol | - | SGL_RS09310 | -
UDPgalactose 1,2-diacylglycerol 3-beta-D-galactosyltransferase (n-C18 1) | UDPgalactose + 1,2-Diacyl-sn-glycerol (dioctadec-11-enoyl, n-C18:1) -> H+ + 1,2-Diacyl-3-beta-D-galactosyl-sn-glycerol (n-C18 1) + UDP C9H11N2O12P2 | cytosol | - | SGL_RS09310 | -
Digalactosyldiacylglycerol synthase (n-C18 1) | 1,2-Diacyl-3-beta-D-galactosyl-sn-glycerol (n-C18 1) + UDPgalactose -> Digalactosyl-diacylglycerol(n-C18 1) + UDP C9H11N2O12P2 | cytosol | - | SGL_RS09310 | -
Phosphatidate phosphatase (n-C18 1) | H2O + 1,2-dioctadec-9-enoyl-sn-glycerol 3-phosphate -> Phosphate + 1,2-Diacyl-sn-glycerol (dioctadec-9-enoyl, n-C18 1) | cytosol | - | SGL_RS14980 | -
UDPgalactose 1,2-diacylglycerol 3-beta-D-galactosyltransferase (n-C18 1) | UDPgalactose + 1,2-Diacyl-sn-glycerol (dioctadec-9-enoyl, n-C18 1) -> H+ + 1,2-Diacyl-3-beta-D-galactosyl-sn-glycerol (n-C18 1) + UDP C9H11N2O12P2 | cytosol | - | SGL_RS09310 | -
Digalactosyldiacylglycerol synthase (n-C18 1) | 1,2-Diacyl-3-beta-D-galactosyl-sn-glycerol (n-C18 1) + UDPgalactose -> Digalactosyl-diacylglycerol(n-C18 1) + UDP C9H11N2O12P2 | cytosol | - | SGL_RS09310 | -
Phosphatidate phosphatase (n-C18 2) | H2O + 1,2-dioctadec-9-12-dienoyl-sn-glycerol 3-phosphate -> Phosphate + 1,2-Diacyl-sn-glycerol (dioctadec-9-12-dienoyl, n-C18 2) | cytosol | - | SGL_RS14980 | -
UDPgalactose 1,2-diacylglycerol 3-beta-D-galactosyltransferase (n-C18 2) | UDPgalactose + 1,2-Diacyl-sn-glycerol (dioctadec-9-12-dienoyl, n-C18 2) -> H+ + 1,2-Diacyl-3-beta-D-galactosyl-sn-glycerol (n-C18 2) + UDP C9H11N2O12P2 | cytosol | - | SGL_RS09310 | -
Digalactosyldiacylglycerol synthase (n-C18 2) | 1,2-Diacyl-3-beta-D-galactosyl-sn-glycerol (n-C18 2) + UDPgalactose -> Digalactosyl-diacylglycerol(n-C18 2) + UDP C9H11N2O12P2 | cytosol | - | SGL_RS09310 | -
Phosphatidate phosphatase (n-C18 3) | H2O + 1,2-dioctadec-6-9-12-trienoyl-sn-glycerol 3-phosphate -> Phosphate + 1,2-Diacyl-sn-glycerol (dioctadec-6-9-12-trienoyl, n-C18 3) | cytosol | - | SGL_RS14980 | -
UDPgalactose 1,2-diacylglycerol 3-beta-D-galactosyltransferase (n-C18 3) | UDPgalactose + 1,2-Diacyl-sn-glycerol (dioctadec-6-9-12-trienoyl, n-C18 3) -> H+ + 1,2-Diacyl-3-beta-D-galactosyl-sn-glycerol (n-C18 3) + UDP C9H11N2O12P2 | cytosol | - | SGL_RS09310 | -
Digalactosyldiacylglycerol synthase (n-C18 3) | 1,2-Diacyl-3-beta-D-galactosyl-sn-glycerol (n-C18 3) + UDPgalactose -> Digalactosyl-diacylglycerol(n-C18 3) + UDP C9H11N2O12P2 | cytosol | - | SGL_RS09310 | -
Phosphatidate phosphatase (n-C18 3) | H2O + 1,2-dioctadec-9-12-15-trienoyl-sn-glycerol 3-phosphate -> Phosphate + 1,2-Diacyl-sn-glycerol (dioctadec-9-12-15-trienoyl, n-C18 3) | cytosol | - | SGL_RS14980 | -
UDPgalactose 1,2-diacylglycerol 3-beta-D-galactosyltransferase (n-C18 3) | UDPgalactose + 1,2-Diacyl-sn-glycerol (dioctadec-9-12-15-trienoyl, n-C18 3) -> H+ + 1,2-Diacyl-3-beta-D-galactosyl-sn-glycerol (n-C18 3) + UDP C9H11N2O12P2 | cytosol | - | SGL_RS09310 | -
Digalactosyldiacylglycerol synthase (n-C18 3) | 1,2-Diacyl-3-beta-D-galactosyl-sn-glycerol (n-C18 3) + UDPgalactose -> Digalactosyl-diacylglycerol(n-C18 3) + UDP C9H11N2O12P2 | cytosol | - | SGL_RS09310 | -
Phosphatidate phosphatase (n-C18 4) | H2O + 1,2-dioctadec-6-9-12-15-tetraenoyl-sn-glycerol 3-phosphate -> Phosphate + 1,2-Diacyl-sn-glycerol (dioctadec-6-9-12-15-tetraenoyl, n-C18 4) | cytosol | - | SGL_RS14980 | -
UDPgalactose 1,2-diacylglycerol 3-beta-D-galactosyltransferase (n-C18 4) | UDPgalactose + 1,2-Diacyl-sn-glycerol (dioctadec-6-9-12-15-tetraenoyl, n-C18 4) -> H+ + 1,2-Diacyl-3-beta-D-galactosyl-sn-glycerol (n-C18 4) + UDP C9H11N2O12P2 | cytosol | - | SGL_RS09310 | -
Digalactosyldiacylglycerol synthase (n-C18 4) | 1,2-Diacyl-3-beta-D-galactosyl-sn-glycerol (n-C18 4) + UDPgalactose -> Digalactosyl-diacylglycerol(n-C18 4) + UDP C9H11N2O12P2 | cytosol | - | SGL_RS09310 | -

Genes: SGL_RS09310, SGL_RS14980